Path2Models BMID000000141645: Naphthalene degradation
Organism: Lactobacillus casei (strain ATCC 334)
2 reactions and 2 genes.
The model assigns no subsystems; reactions are grouped by the KEGG pathway of their KEGG reaction, so a group may be only a fragment of its pathway. Arrows are two-way because the pipeline did not curate directions.

1. 1-hydroxymethylnaphthalene:NAD+ oxidoreductase (MNXR16994_i), EC 1.1.1.1
   H(+) + NADH(2-) + 1-naphthaldehyde <=> (1-naphthyl)methanol + NAD(+)  (intracellular)
   Genes: LSEI_0775 or LSEI_2787

2. (2-naphthyl)methanol:NAD+ oxidoreductase (MNXR12173_i), EC 1.1.1.1, 1.1.1.90
   H(+) + NADH(2-) + 2-naphthaldehyde <=> (2-naphthyl)methanol + NAD(+)  (intracellular)
   Genes: LSEI_0775 or LSEI_2787